# Fatty acid metabolism - Leptospira interrogans serovar Lai 56601
KEGG pathway lil01212
Organism: Leptospira interrogans serovar Lai 56601 (Prokaryotes > Bacteria > Spirochaetota > Leptospira)
The steps and any description are KEGG's general ones. This genome's genes are matched to them by orthology.
Class: Pathway map

## beta-Oxidation (module M00087, partly present)
(1) Palmitoyl-CoA => trans-Hexadec-2-enoyl-CoA. Palmitoyl-CoA + FAD <=> trans-Hexadec-2-enoyl-CoA + FADH2 (R01279, EC 1.3.8.7). Catalysed by acyl-CoA dehydrogenase: LA_1130, caiA (LA_1930), caiA (LA_3363), caiA (LA_3627).
(2) trans-Hexadec-2-enoyl-CoA <=> (S)-3-Hydroxyhexadecanoyl-CoA. Reaction R04738. No gene is listed for this step.
(3) (S)-3-Hydroxyhexadecanoyl-CoA <=> 3-Oxopalmitoyl-CoA. Reaction R04737. No gene is listed for this step.
(4) 3-Oxopalmitoyl-CoA <=> Tetradecanoyl-CoA + Acetyl-CoA. Tetradecanoyl-CoA + Acetyl-CoA <=> CoA + 3-Oxopalmitoyl-CoA (R03991, EC 2.3.1.16). Catalysed by acetyl-CoA acyltransferase: LA_2689, LA_4114.
(5) Tetradecanoyl-CoA => trans-Tetradec-2-enoyl-CoA. Tetradecanoyl-CoA + FAD <=> trans-Tetradec-2-enoyl-CoA + FADH2 (R03990, EC 1.3.8.7). Catalysed by acyl-CoA dehydrogenase: LA_1130, caiA.
(6) trans-Tetradec-2-enoyl-CoA <=> (S)-3-Hydroxytetradecanoyl-CoA. Reaction R04740. No gene is listed for this step.
(7) (S)-3-Hydroxytetradecanoyl-CoA <=> 3-Oxotetradecanoyl-CoA. Reaction R04739. No gene is listed for this step.
(8) 3-Oxotetradecanoyl-CoA <=> Lauroyl-CoA + Acetyl-CoA. Lauroyl-CoA + Acetyl-CoA <=> CoA + 3-Oxotetradecanoyl-CoA (R03858, EC 2.3.1.16). Catalysed by acetyl-CoA acyltransferase: LA_2689, LA_4114.
(9) Lauroyl-CoA => 2-trans-Dodecenoyl-CoA. Lauroyl-CoA + FAD <=> 2-trans-Dodecenoyl-CoA + FADH2 (R03857, EC 1.3.8.7). Catalysed by acyl-CoA dehydrogenase: LA_1130, caiA.
(10) 2-trans-Dodecenoyl-CoA <=> (S)-3-Hydroxydodecanoyl-CoA. Reaction R04170. No gene is listed for this step.
(11) (S)-3-Hydroxydodecanoyl-CoA <=> 3-Oxododecanoyl-CoA. Reaction R04741. No gene is listed for this step.
(12) 3-Oxododecanoyl-CoA <=> Decanoyl-CoA + Acetyl-CoA. Decanoyl-CoA + Acetyl-CoA <=> CoA + 3-Oxododecanoyl-CoA (R04742, EC 2.3.1.16). Catalysed by acetyl-CoA acyltransferase: LA_2689, LA_4114.
(13) Decanoyl-CoA => trans-Dec-2-enoyl-CoA. Decanoyl-CoA + FAD <=> trans-Dec-2-enoyl-CoA + FADH2 (R04754, EC 1.3.8.7). Catalysed by acyl-CoA dehydrogenase: LA_1130, caiA.
(14) trans-Dec-2-enoyl-CoA <=> (S)-Hydroxydecanoyl-CoA. Reaction R04744. No gene is listed for this step.
(15) (S)-Hydroxydecanoyl-CoA <=> 3-Oxodecanoyl-CoA. Reaction R04743. No gene is listed for this step.
(16) 3-Oxodecanoyl-CoA <=> Octanoyl-CoA + Acetyl-CoA. Octanoyl-CoA + Acetyl-CoA <=> CoA + 3-Oxodecanoyl-CoA (R03778, EC 2.3.1.16). Catalysed by acetyl-CoA acyltransferase: LA_2689, LA_4114.
(17) Octanoyl-CoA => trans-Oct-2-enoyl-CoA. Octanoyl-CoA + FAD <=> trans-Oct-2-enoyl-CoA + FADH2 (R03777, EC 1.3.8.7). Catalysed by acyl-CoA dehydrogenase: LA_1130, caiA.
(18) trans-Oct-2-enoyl-CoA <=> (S)-3-Hydroxyoctanoyl-CoA. Reaction R04746. No gene is listed for this step.
(19) (S)-3-Hydroxyoctanoyl-CoA <=> 3-Oxooctanoyl-CoA. Reaction R04745. No gene is listed for this step.
(20) 3-Oxooctanoyl-CoA <=> Hexanoyl-CoA + Acetyl-CoA. Hexanoyl-CoA + Acetyl-CoA <=> CoA + 3-Oxooctanoyl-CoA (R04747, EC 2.3.1.16). Catalysed by acetyl-CoA acyltransferase: LA_2689, LA_4114.
(21) Hexanoyl-CoA => trans-Hex-2-enoyl-CoA. Hexanoyl-CoA + FAD <=> trans-Hex-2-enoyl-CoA + FADH2 (R04751, EC 1.3.8.7). Catalysed by acyl-CoA dehydrogenase: LA_1130, caiA.
(22) trans-Hex-2-enoyl-CoA <=> (S)-Hydroxyhexanoyl-CoA. Reaction R04749. No gene is listed for this step.
(23) (S)-Hydroxyhexanoyl-CoA <=> 3-Oxohexanoyl-CoA. Reaction R04748. No gene is listed for this step.
(24) 3-Oxohexanoyl-CoA <=> Butanoyl-CoA + Acetyl-CoA. Acetyl-CoA + Butanoyl-CoA <=> CoA + 3-Oxohexanoyl-CoA (R01177, EC 2.3.1.16, 2.3.1.9). Catalysed by acetyl-CoA C-acetyltransferase: paaJ (LA_0828), paaJ (LA_3135), LA_4139; acetyl-CoA acyltransferase: LA_2689, LA_4114.
(25) Butanoyl-CoA <=> Crotonoyl-CoA. Butanoyl-CoA + FAD <=> FADH2 + Crotonoyl-CoA (R01175, EC 1.3.8.7). Catalysed by acyl-CoA dehydrogenase: LA_1130, caiA.
(26) Crotonoyl-CoA <=> (S)-3-Hydroxybutanoyl-CoA. Reaction R03026. No gene is listed for this step.
(27) (S)-3-Hydroxybutanoyl-CoA <=> Acetoacetyl-CoA. Reaction R01975. No gene is listed for this step.
(28) Acetoacetyl-CoA <=> Acetyl-CoA. 2 Acetyl-CoA <=> CoA + Acetoacetyl-CoA (R00238, EC 2.3.1.16, 2.3.1.9). Catalysed by acetyl-CoA C-acetyltransferase: paaJ, LA_4139; acetyl-CoA acyltransferase: LA_2689, LA_4114.

## Further reactions
* Acetyl-[acyl-carrier protein] + Malonyl-[acyl-carrier protein] => Acetoacetyl-[acp]. Acetyl-[acyl-carrier protein] + Malonyl-[acyl-carrier protein] <=> Acetoacetyl-[acp] + CO2 + Acyl-carrier protein (R04355, EC 2.3.1.179). Catalysed by 3-oxoacyl-[acyl-carrier-protein] synthase II: fabB (LA_1430).
* Acetoacetyl-[acp] => (3R)-3-Hydroxybutanoyl-[acyl-carrier protein]. (3R)-3-Hydroxybutanoyl-[acyl-carrier protein] + NADP+ <=> Acetoacetyl-[acp] + NADPH + H+ (R04533, EC 1.1.1.100). Catalysed by 3-oxoacyl-[acyl-carrier protein] reductase: fabG (LA_0020), fabG (LA_2324), fabG (LA_3484), fabG (LB_082), LB_121.
* Butyryl-[acp] + Malonyl-[acyl-carrier protein] => 3-Oxohexanoyl-[acp]. Butyryl-[acp] + Malonyl-[acyl-carrier protein] <=> 3-Oxohexanoyl-[acp] + CO2 + Acyl-carrier protein (R04952, EC 2.3.1.179). Catalysed by 3-oxoacyl-[acyl-carrier-protein] synthase II: fabB.
* 3-Oxohexanoyl-[acp] => (3R)-3-Hydroxyhexanoyl-[acyl-carrier protein]. (3R)-3-Hydroxyhexanoyl-[acyl-carrier protein] + NADP+ <=> 3-Oxohexanoyl-[acp] + NADPH + H+ (R04953, EC 1.1.1.100). Catalysed by 3-oxoacyl-[acyl-carrier protein] reductase: fabG, LB_121.
* Hexanoyl-[acp] + Malonyl-[acyl-carrier protein] => 3-Oxooctanoyl-[acp]. Hexanoyl-[acp] + Malonyl-[acyl-carrier protein] <=> 3-Oxooctanoyl-[acp] + CO2 + Acyl-carrier protein (R04957, EC 2.3.1.179). Catalysed by 3-oxoacyl-[acyl-carrier-protein] synthase II: fabB.
* 3-Oxooctanoyl-[acp] => (3R)-3-Hydroxyoctanoyl-[acyl-carrier protein]. (3R)-3-Hydroxyoctanoyl-[acyl-carrier protein] + NADP+ <=> 3-Oxooctanoyl-[acp] + NADPH + H+ (R04536, EC 1.1.1.100). Catalysed by 3-oxoacyl-[acyl-carrier protein] reductase: fabG, LB_121.
* Octanoyl-[acp] + Malonyl-[acyl-carrier protein] => 3-Oxodecanoyl-[acp]. Octanoyl-[acp] + Malonyl-[acyl-carrier protein] <=> 3-Oxodecanoyl-[acp] + CO2 + Acyl-carrier protein (R04960, EC 2.3.1.179). Catalysed by 3-oxoacyl-[acyl-carrier-protein] synthase II: fabB.
* 3-Oxodecanoyl-[acp] => (3R)-3-Hydroxydecanoyl-[acyl-carrier protein]. (3R)-3-Hydroxydecanoyl-[acyl-carrier protein] + NADP+ <=> 3-Oxodecanoyl-[acp] + NADPH (R04534, EC 1.1.1.100). Catalysed by 3-oxoacyl-[acyl-carrier protein] reductase: fabG, LB_121.
* Decanoyl-[acp] + Malonyl-[acyl-carrier protein] => 3-Oxododecanoyl-[acp]. Decanoyl-[acp] + Malonyl-[acyl-carrier protein] <=> 3-Oxododecanoyl-[acp] + CO2 + Acyl-carrier protein (R04963, EC 2.3.1.179). Catalysed by 3-oxoacyl-[acyl-carrier-protein] synthase II: fabB.
* 3-Oxododecanoyl-[acp] => (3R)-3-Hydroxydodecanoyl-[acyl-carrier protein]. (3R)-3-Hydroxydodecanoyl-[acyl-carrier protein] + NADP+ <=> 3-Oxododecanoyl-[acp] + NADPH + H+ (R04964, EC 1.1.1.100). Catalysed by 3-oxoacyl-[acyl-carrier protein] reductase: fabG, LB_121.
* Dodecanoyl-[acyl-carrier protein] + Malonyl-[acyl-carrier protein] => 3-Oxotetradecanoyl-[acp]. Dodecanoyl-[acyl-carrier protein] + Malonyl-[acyl-carrier protein] <=> 3-Oxotetradecanoyl-[acp] + CO2 + Acyl-carrier protein (R04726, EC 2.3.1.179). Catalysed by 3-oxoacyl-[acyl-carrier-protein] synthase II: fabB.
* 3-Oxotetradecanoyl-[acp] => (3R)-3-Hydroxytetradecanoyl-[acyl-carrier protein]. (3R)-3-Hydroxytetradecanoyl-[acyl-carrier protein] + NADP+ <=> 3-Oxotetradecanoyl-[acp] + NADPH + H+ (R04566, EC 1.1.1.100). Catalysed by 3-oxoacyl-[acyl-carrier protein] reductase: fabG, LB_121.
* Tetradecanoyl-[acp] + Malonyl-[acyl-carrier protein] => 3-Oxohexadecanoyl-[acp]. Tetradecanoyl-[acp] + Malonyl-[acyl-carrier protein] <=> 3-Oxohexadecanoyl-[acp] + CO2 + Acyl-carrier protein (R04968, EC 2.3.1.179). Catalysed by 3-oxoacyl-[acyl-carrier-protein] synthase II: fabB.
* 3-Oxohexadecanoyl-[acp] => (3R)-3-Hydroxypalmitoyl-[acyl-carrier protein]. (3R)-3-Hydroxypalmitoyl-[acyl-carrier protein] + NADP+ <=> 3-Oxohexadecanoyl-[acp] + NADPH + H+ (R04543, EC 1.1.1.100). Catalysed by 3-oxoacyl-[acyl-carrier protein] reductase: fabG, LB_121.
* Acetyl-CoA + Malonyl-[acyl-carrier protein] => Acetoacetyl-[acp]. Acetyl-CoA + Malonyl-[acyl-carrier protein] <=> Acetoacetyl-[acp] + CoA + CO2 (R10707, EC 2.3.1.180). Catalysed by 3-oxoacyl-[acyl-carrier-protein] synthase III: fabH (LA_1423).
* Hexadecanoic acid => Palmitoyl-CoA. ATP + Hexadecanoic acid + CoA <=> AMP + Palmitoyl-CoA + Diphosphate (R01280, EC 6.2.1.3). Catalysed by long-chain-fatty-acid---CoA ligase: faa1 (LA_0106), faa1 (LA_2177), faa1 (LA_2309), faa1 (LB_093).
* Hexadecanoyl-[acp] => 3-Oxostearoyl-[acp]. Hexadecanoyl-[acp] + Malonyl-[acyl-carrier protein] <=> 3-Oxostearoyl-[acp] + Acyl-carrier protein + CO2 (R07762, EC 2.3.1.179). Catalysed by 3-oxoacyl-[acyl-carrier-protein] synthase II: fabB.
* 3-Oxostearoyl-[acp] => (3R)-3-Hydroxyoctadecanoyl-[acyl-carrier protein]. 3-Oxostearoyl-[acp] + NADPH + H+ <=> (3R)-3-Hydroxyoctadecanoyl-[acyl-carrier protein] + NADP+ (R07763, EC 1.1.1.100). Catalysed by 3-oxoacyl-[acyl-carrier protein] reductase: fabG, LB_121.
* Links Stearoyl-CoA and Oleoyl-CoA. Stearoyl-CoA + 2 Ferrocytochrome b5 + Oxygen + 2 H+ <=> Oleoyl-CoA + 2 Ferricytochrome b5 + 2 H2O (R02222, EC 1.14.19.1). Catalysed by stearoyl-CoA desaturase (Delta-9 desaturase): ole1 (LB_068).

## Modules complete in this genome
* beta-Oxidation, acyl-CoA synthesis (M00086)
